One subsystem of AGORA2 Cutibacterium granulosum TM11, a genome-scale metabolic model of Cutibacterium granulosum TM11, version 2.01: 9 reactions and 12 genes.

1. Carbamoyl-Phosphate Synthase (Glutamine-Hydrolysing), EC 6.3.5.5
   2 ATP + L-glutamine + H2O + Bicarbonate -> 2 ADP + Carbamoyl phosphate + L-glutamate + 2 H+ + phosphate  (cytosol)
   Genes: H640_RS03540 and H640_RS03545

2. aspartate carbamoyltransferase, EC 2.1.3.2
   L-aspartate + Carbamoyl phosphate -> N-Carbamoyl-L-aspartate + H+ + phosphate  (cytosol)
   Genes: H640_RS03530

3. Dihydroorotase, EC 3.5.2.3
   (S)-dihydroorotate + H2O <-> N-Carbamoyl-L-aspartate + H+  (cytosol)
   Genes: H640_RS03535

4. CTP Synthase (Glutamine), EC 6.3.4.2
   ATP + L-glutamine + H2O + UTP -> ADP + CTP + L-glutamate + 2 H+ + phosphate  (cytosol)
   Genes: H640_RS08540

5. dihydoorotic acid dehydrogenase (quinone8), EC 1.3.5.2
   (S)-dihydroorotate + Ubiquinone-8 -> Orotate + Ubiquinol-8  (cytosol)
   Genes: H640_RS03550 and H640_RS03555

6. Orotidine-5-phosphate pyrophosphate phosphoribosyltransferase, EC 2.4.2.10
   Orotate + 5-Phospho-alpha-D-ribose 1-diphosphate -> Orotidine 5-phosphate + Diphosphate  (cytosol)
   Genes: H640_RS03565

7. Orotidine-5-Phosphate Decarboxylase, EC 4.1.1.23
   H+ + Orotidine 5-phosphate -> CO2 + UMP  (cytosol)
   Genes: H640_RS03560

8. dihydroorotic acid (menaquinone-8), EC 1.3.5.2
   (S)-dihydroorotate + Menaquinone 8 -> Menaquinol 8 + Orotate  (cytosol)
   Genes: H640_RS03555 and H640_RS03550

9. yUMP synthetase, EC 4.2.1.70
   alpha-D-Ribose 5-phosphate + uracil <-> H2O + Pseudouridine 5-phosphate  (cytosol)
   Genes: (H640_RS04335 and unknown gene) or (H640_RS05170 and unknown genes and H640_RS08515 and unknown genes

Subsystem: Pyrimidine synthesis